# Glycolysis / Gluconeogenesis - Bartonella tribocorum CIP 105476
KEGG pathway btr00010
Organism: Bartonella tribocorum CIP 105476 (Prokaryotes > Bacteria > Alphaproteobacteria > Bartonella)
The steps and any description are KEGG's general ones. This genome's genes are matched to them by orthology.
Class: Metabolism > Carbohydrate metabolism

Glycolysis is the process of converting glucose into pyruvate and generating small amounts of ATP (energy) and NADH (reducing power). It is a central pathway that produces important precursor metabolites: six-carbon compounds of glucose-6P and fructose-6P and three-carbon compounds of glycerone-P, glyceraldehyde-3P, glycerate-3P, phosphoenolpyruvate, and pyruvate. Acetyl-CoA, another important precursor metabolite, is produced by oxidative decarboxylation of pyruvate. When the enzyme genes of this pathway are examined in completely sequenced genomes, the reaction steps of three-carbon compounds from glycerone-P to pyruvate form a conserved core module, which is found in almost all organisms and which sometimes contains operon structures in bacterial genomes. Gluconeogenesis is a synthesis pathway of glucose from noncarbohydrate precursors. It is essentially a reversal of glycolysis with minor variations of alternative paths.

Glycolysis, core module involving three-carbon compounds (module M00002, complete in this genome)
(1) Glycerone phosphate <=> D-Glyceraldehyde 3-phosphate. D-Glyceraldehyde 3-phosphate <=> Glycerone phosphate (R01015, EC 5.3.1.1). Catalysed by triosephosphate isomerase (TIM): tpiA (BT_0852).
(2) D-Glyceraldehyde 3-phosphate <=> 3-Phospho-D-glyceroyl phosphate. D-Glyceraldehyde 3-phosphate + Orthophosphate + NAD+ <=> 3-Phospho-D-glyceroyl phosphate + NADH + H+ (R01061, EC 1.2.1.12). Catalysed by glyceraldehyde 3-phosphate dehydrogenase (phosphorylating): gapA (BT_2420).
(3) 3-Phospho-D-glyceroyl phosphate <=> 3-Phospho-D-glycerate. ATP + 3-Phospho-D-glycerate <=> ADP + 3-Phospho-D-glyceroyl phosphate (R01512, EC 2.7.2.3). Catalysed by phosphoglycerate kinase: pgk (BT_2417).
(4) 3-Phospho-D-glycerate <=> 2-Phospho-D-glycerate. 2-Phospho-D-glycerate <=> 3-Phospho-D-glycerate (R01518, EC 5.4.2.11). Catalysed by 2,3-bisphosphoglycerate-dependent phosphoglycerate mutase: gpmA (BT_1894).
(5) 2-Phospho-D-glycerate <=> Phosphoenolpyruvate. 2-Phospho-D-glycerate <=> Phosphoenolpyruvate + H2O (R00658, EC 4.2.1.11). Catalysed by enolase 1/2/3: eno (BT_0856).
(6) Phosphoenolpyruvate => Pyruvate. ATP + Pyruvate <=> ADP + Phosphoenolpyruvate (R00200, EC 2.7.1.40). Catalysed by pyruvate kinase: pykA (BT_2430).

Pyruvate oxidation, pyruvate => acetyl-CoA (module M00307, complete in this genome)
(1) Pyruvate + Thiamin diphosphate => 2-(alpha-Hydroxyethyl)thiamine diphosphate. Pyruvate + Thiamin diphosphate <=> 2-(alpha-Hydroxyethyl)thiamine diphosphate + CO2 (R00014, EC 1.2.4.1). Catalysed by pyruvate dehydrogenase E1 component subunit alpha: pdhA (BT_0861); pyruvate dehydrogenase E1 component subunit beta: pdhB (BT_0862).
(2) 2-(alpha-Hydroxyethyl)thiamine diphosphate + Enzyme N6-(lipoyl)lysine <=> [Dihydrolipoyllysine-residue acetyltransferase] S-acetyldihydrolipoyllysine + Thiamin diphosphate (R03270, EC 1.2.4.1). Catalysed by pyruvate dehydrogenase E1 component subunit alpha: pdhA; pyruvate dehydrogenase E1 component subunit beta: pdhB.
(3) [Dihydrolipoyllysine-residue acetyltransferase] S-acetyldihydrolipoyllysine <=> Acetyl-CoA + Enzyme N6-(dihydrolipoyl)lysine. Acetyl-CoA + Enzyme N6-(dihydrolipoyl)lysine <=> CoA + [Dihydrolipoyllysine-residue acetyltransferase] S-acetyldihydrolipoyllysine (R02569, EC 2.3.1.12). Catalysed by pyruvate dehydrogenase E2 component (dihydrolipoyllysine-residue acetyltransferase): pdhC (BT_0863).
  Alternative to steps 1-3: Pyruvate => Acetyl-CoA. Pyruvate + CoA + NAD+ <=> Acetyl-CoA + CO2 + NADH + H+ (R00209, EC 1.2.1.104). Catalysed by pyruvate dehydrogenase E1 component subunit alpha: pdhA; pyruvate dehydrogenase E1 component subunit beta: pdhB; dihydrolipoyl dehydrogenase: lpdA1 (BT_0865), lpdA2 (BT_2674); pyruvate dehydrogenase E2 component (dihydrolipoyllysine-residue acetyltransferase): pdhC.
(4) Enzyme N6-(dihydrolipoyl)lysine <=> Enzyme N6-(lipoyl)lysine. Enzyme N6-(dihydrolipoyl)lysine + NAD+ <=> Enzyme N6-(lipoyl)lysine + NADH + H+ (R07618, EC 1.8.1.4). Catalysed by dihydrolipoyl dehydrogenase: lpdA1, lpdA2.

Glycolysis (Embden-Meyerhof pathway), glucose => pyruvate (module M00001, partly present)
(1) alpha-D-Glucose => alpha-D-Glucose 6-phosphate. Reaction R01786 or R02189 or R09085. No gene is listed for this step.
(2) alpha-D-Glucose 6-phosphate <=> D-Fructose 6-phosphate (R13199, EC 5.3.1.9). Catalysed by glucose-6-phosphate isomerase: pgi (BT_0150).
(3) D-Fructose 6-phosphate => D-Fructose 1,6-bisphosphate. Reaction R00756 or R05805. No gene is listed for this step.
(4) D-Fructose 1,6-bisphosphate <=> Glycerone phosphate + D-Glyceraldehyde 3-phosphate (R01068, EC 4.1.2.13). Catalysed by fructose-bisphosphate aldolase, class I: fbaB (BT_2416).
(5) Glycerone phosphate <=> D-Glyceraldehyde 3-phosphate. Reaction R01015 (tpiA), as in step 1 of module M00002.
(6) D-Glyceraldehyde 3-phosphate <=> 3-Phospho-D-glyceroyl phosphate. Reaction R01061 (gapA), as in step 2 of module M00002.
(7) 3-Phospho-D-glyceroyl phosphate <=> 3-Phospho-D-glycerate. Reaction R01512 (pgk), as in step 3 of module M00002.
(8) 3-Phospho-D-glycerate <=> 2-Phospho-D-glycerate. Reaction R01518 (gpmA), as in step 4 of module M00002.
(9) 2-Phospho-D-glycerate <=> Phosphoenolpyruvate. Reaction R00658 (eno), as in step 5 of module M00002.
(10) Phosphoenolpyruvate => Pyruvate. Reaction R00200 (pykA), as in step 6 of module M00002.

Further reactions
  D-Fructose 1,6-bisphosphate => D-Fructose 6-phosphate. D-Fructose 1,6-bisphosphate + H2O <=> D-Fructose 6-phosphate + Orthophosphate (R00762, EC 3.1.3.11). Catalysed by fructose-1,6-bisphosphatase II / sedoheptulose-1,7-bisphosphatase: glpX (BT_1378).
  alpha-D-Glucose 6-phosphate <=> beta-D-Glucose 6-phosphate (R02739, EC 5.3.1.9). Catalysed by glucose-6-phosphate isomerase: pgi.
  alpha-D-Glucose 6-phosphate <=> beta-D-Fructose 6-phosphate (R02740, EC 5.3.1.9). Catalysed by glucose-6-phosphate isomerase: pgi.
  Pyruvate <=> Phosphoenolpyruvate. ATP + Pyruvate + Orthophosphate <=> AMP + Phosphoenolpyruvate + Diphosphate (R00206, EC 2.7.9.1). Catalysed by pyruvate, orthophosphate dikinase: ppdK (BT_0673).
  Acetate => Acetyl-CoA. ATP + Acetate + CoA <=> AMP + Diphosphate + Acetyl-CoA (R00235, EC 6.2.1.1). Catalysed by acetyl-CoA synthetase: acs (BT_2482).
  Acetaldehyde <=> Acetate. Acetaldehyde + NAD+ + H2O <=> Acetate + NADH + H+ (R00710, EC 1.2.1.3). Catalysed by aldehyde dehydrogenase (NAD+): aldA (BT_0571).
  D-Glucose 1-phosphate <=> alpha-D-Glucose 6-phosphate (R00959, EC 5.4.2.2). Catalysed by phosphoglucomutase: pgm (BT_1724).

Modules complete in this genome
  Glycolysis, core module involving three-carbon compounds (M00002)
  Pyruvate oxidation, pyruvate => acetyl-CoA (M00307)
